# Biosynthesis of various plant secondary metabolites - Pandoraea sp. XJJ-1
KEGG pathway panx00999
Organism: Pandoraea sp. XJJ-1 (Prokaryotes > Bacteria > Betaproteobacteria > Pandoraea)
Projected from a reference pathway through KEGG orthologs, so not all of it need apply to this organism.
Only part of this genome's gene assignments is listed here.
Class: Metabolism > Biosynthesis of other secondary metabolites

Reactions:
  L-Methionine => S-Adenosyl-L-methionine. Orthophosphate + Diphosphate + S-Adenosyl-L-methionine <=> ATP + L-Methionine + H2O (R00177, EC 2.5.1.6). Catalysed by S-adenosylmethionine synthetase: metK (OYT13_00935).
  cis-beta-D-Glucosyl-2-hydroxycinnamate => cis-2-Hydroxycinnamate. cis-beta-D-Glucosyl-2-hydroxycinnamate + H2O <=> cis-2-Hydroxycinnamate + D-Glucose (R04998, EC 3.2.1.21). Catalysed by beta-glucosidase: bglX (OYT13_03255).
  3-Dehydroshikimate => 3,5-Dehydroshikimate. 3-Dehydroshikimate + NADP+ <=> 3,5-Dehydroshikimate + NADPH + H+ (R12885, EC 1.1.1.25). Catalysed by shikimate dehydrogenase: aroE (OYT13_21900).
